One subsystem of Lactobacillus taiwanensis strain 107u (Tjmoutinho/Lactobacillus), a genome-scale metabolic model of Lactobacillus taiwanensis: 3 reactions and 3 genes.
The model file names no subsystems; reactions are grouped by the subsystem or pathway that their identifiers have in BiGG, VMH, KEGG or MetaCyc, so a group may be only a fragment of its pathway.

- NAD + 4-Hydroxy-5-phenyltetrahydro-1,3-oxazin-2-one ⇌ NADH + H+ + 5-Phenyl-1,3-oxazinane-2,4-dione in the cytosol. 4-hydroxy-5-phenyltetrahydro-1,3-oxazin-2-one:NAD+ oxidoreductase (EC 1.1.1.1), encoded by 508451_._21_._peg_._1587 or 508451_._21_._peg_._1617 or 508451_._21_._peg_._571.
- NADH + H+ + Aldophosphamide ⇌ NAD + Alcophosphamide in the cytosol. alcophosphamide:NAD+ oxidoreductase (EC 1.1.1.1), encoded by 508451_._21_._peg_._1587 or 508451_._21_._peg_._1617 or 508451_._21_._peg_._571.
- NAD + 2-Phenyl-1,3-propanediol monocarbamate ⇌ NADH + H+ + 3-Carbamoyl-2-phenylpropionaldehyde in the cytosol. 2-phenyl-1,3-propanediol monocarbamate:NAD+ oxidoreductase (EC 1.1.1.1), encoded by 508451_._21_._peg_._1587 or 508451_._21_._peg_._1617 or 508451_._21_._peg_._571.

Subsystem: Drug metabolism - cytochrome P450